KBase model GCF_001051995.2: Inorganic Ion Transport and Metabolism
Organism: Thauera humireducens
12 reactions and 17 genes.
The model file names no subsystems; reactions are grouped by the subsystem or pathway that their identifiers have in BiGG, VMH, KEGG or MetaCyc, so a group may be only a fragment of its pathway.

- H2O [cytosol] + ATP [cytosol] + Cd2+ [cytosol] => ADP [cytosol] + Phosphate [cytosol] + H+ [cytosol] + Cd2+ [extracellular space]. Cadmium-translocating P-type ATPase (EC 3.6.3.3, 3.6.3.46, 3.A.3.-.-), encoded by AC731_RS17740 and AC731_RS00310.
- O2 + FMNH2 + Sulfoacetate => H2O + Glyoxalate + FMN + H+ + Sulfite in the cytosol. FMNH2-dependent monooxygenase (sulfoacetate), encoded by AC731_RS02555 and AC731_RS02620.
- H2O [cytosol] + ATP [cytosol] + Fe2+ [extracellular space] => ADP [cytosol] + Phosphate [cytosol] + H+ [cytosol] + Fe2+ [cytosol]. iron (II) transport via ABC system, encoded by AC731_RS12155.
- H2O [cytosol] + ATP [cytosol] + Phosphate [extracellular space] <=> ADP [cytosol] + 2 Phosphate [cytosol] + H+ [cytosol]. phosphate-transporting ATPase (EC 3.6.3.27, 3.A.1.7.-, 7.3.2.1), encoded by AC731_RS02060 and AC731_RS02070 and AC731_RS02075 and AC731_RS02065.
- H2O [cytosol] + ATP [cytosol] + Zn2+ [extracellular space] => ADP [cytosol] + Phosphate [cytosol] + Zn2+ [cytosol] + H+ [cytosol]. zinc transport via ABC system (EC 3.A.1.15.-, 7.2.2.s), encoded by AC731_RS11985 and AC731_RS11980 and AC731_RS11975.
- O2 + Taurine + FMNH2 => H2O + FMN + H+ + Sulfite + Aminoacetaldehyde in the cytosol. FMN-dependent monooxygenase (taurine) (EC 1.14.14.5), encoded by AC731_RS02555 and AC731_RS02620.
- H2O [cytosol] + ATP [cytosol] + Sulfate [extracellular space] => ADP [cytosol] + Phosphate [cytosol] + Sulfate [cytosol] + H+ [cytosol]. sulfate-transporting ATPase (EC 3.6.3.25), encoded by AC731_RS16050 and AC731_RS16065 and AC731_RS16045 and AC731_RS16055 and AC731_RS02755.
- H2O [cytosol] + ATP [cytosol] + fe3 [extracellular space] => ADP [cytosol] + Phosphate [cytosol] + H+ [cytosol] + fe3 [cytosol]. ATP phosphohydrolase (ferric-ion-transporting) (EC 3.6.3.30, 7.2.2.e), no gene assigned.
- H2O [cytosol] + ATP [cytosol] + Hg2+ [cytosol] => ADP [cytosol] + Phosphate [cytosol] + H+ [cytosol] + Hg2+ [extracellular space]. Mercury (Hg+2) ABC transporter, encoded by AC731_RS17740 and AC731_RS00310.
- O2 + FMNH2 + ethanesulfonate => H2O + FMN + H+ + Acetaldehyde + Sulfite in the cytosol. FMNH2-dependent monooxygenase (ethanesulfonate), encoded by AC731_RS02555 and AC731_RS02620.
- H2O [cytosol] + ATP [cytosol] + H2S2O3 [extracellular space] => ADP [cytosol] + Phosphate [cytosol] + H+ [cytosol] + H2S2O3 [cytosol]. thiosulfate transport via ABC system (EC 3.6.3.25, 7.3.2.d), encoded by (AC731_RS16065 and AC731_RS02755) or AC731_RS16045.
- O2 + FMNH2 + Isethionate => H2O + FMN + H+ + Sulfite + Glycolaldehyde in the cytosol. FMNH2-dependent monooxygenase (EC 1.14.14.5), encoded by AC731_RS02555 and AC731_RS02620.